MetaCyc:S-methyl-5-thio-alpha-D-ribose 1-phosphate degradation I in an organism or community that the file does not name
Subsystem of Model Exported from COBRA Toolbox (emilpaulitz/PCM), a genome-scale metabolic model of an organism or community that the file does not name. It holds 4 reactions and 6 genes.

- S-Methyl-5-thio-D-ribulose 1-phosphate -> H2O, water + 2,3-Diketo-5-methylthiopentyl-1-phosphate in the chloroplast. S-methyl-5-thio-D-ribulose-1-phosphate hydro-lyase (EC 4.2.1.109), encoded by KAF6260595.1 or KAF8058093.1. Evidence and GPR from Uniprot or BRENDA
- H2O, water + 2-Oxoglutaramate -> Ammonia + alpha-Ketoglutarate, 2-Oxoglutarate + H+, proton in the chloroplast. 2-oxoglutaramate amidohydrolase (EC 3.5.1.111, 3.5.1.3), encoded by lcl_NC_052397.1_prot_XP_008797647.1_396. Imported from aragem model, gpr from Uniprot
- H2O, water + 2-Hydroxy-3-keto-5-methylthiopentenyl-1-phosphate -> Orthophosphate + 2 H+, proton + 1,2-Dihydroxy-5-(methylthio)pent-1-en-3-one in the chloroplast. 2-hydroxy-5-(methylthio)-3-oxopent-1-enyl phosphate phosphohydrolase (EC 3.1.3.77, 3.1.3.87), encoded by Potri.011G118132 or Potri.011G118066 or Potri.001G399000. Evidence and GPR from Uniprot or BRENDA
- 2,3-Diketo-5-methylthiopentyl-1-phosphate -> 2-Hydroxy-3-keto-5-methylthiopentenyl-1-phosphate in the chloroplast. 2,3-diketo-5-methylthiopentyl-1-phosphate keto---enol-isomerase (EC 3.1.3.77, 5.3.2.5), encoded by Potri.011G118132 or Potri.011G118066 or Potri.001G399000. Evidence and GPR from Uniprot or BRENDA

Genes: lcl_NC_052397.1_prot_XP_008797647.1_396, KAF6260595.1, KAF8058093.1, Potri.011G118132, Potri.011G118066, Potri.001G399000